iUMNK88_1353 (pascalaldo/bigg_models_data): Transport, Outer Membrane Porin (part 2 of 2)
Organism: an organism or community that the file does not name
271 reactions and 7 genes.

- Glycerol 3-phosphate [extracellular space] ⇌ Glycerol 3-phosphate [periplasm]. Glycerol-3-phosphate transport via diffusion (extracellular to periplasm), encoded by UMNK88_275 or UMNK88_1082 or UMNK88_1782 or UMNK88_2764.
- (R)-Glycerate [extracellular space] ⇌ (R)-Glycerate [periplasm]. D-glycerate transport via diffusion (extracellular to periplasm), encoded by UMNK88_275 or UMNK88_1082 or UMNK88_1782 or UMNK88_2764.
- Glycolate [extracellular space] ⇌ Glycolate [periplasm]. glycolate transport via diffusion (extracellular to periplasm), encoded by UMNK88_275 or UMNK88_1082 or UMNK88_1782 or UMNK88_2764.
- Glycerol [extracellular space] ⇌ Glycerol [periplasm]. glycerol transport via diffusion (extracellular to periplasm), encoded by UMNK88_275 or UMNK88_1082 or UMNK88_1782 or UMNK88_2764.
- Glycine [extracellular space] ⇌ Glycine [periplasm]. Glycine transport via diffusion (extracellular to periplasm), encoded by UMNK88_275 or UMNK88_1082 or UMNK88_1782 or UMNK88_2764.
- GMP [extracellular space] ⇌ GMP [periplasm]. GMP transport via diffusion (extracellular to periplasm), encoded by UMNK88_1782 or UMNK88_2764 or UMNK88_275 or UMNK88_1082.
- Guanosine [extracellular space] ⇌ Guanosine [periplasm]. guanosine transport via diffusion (extracellular to periplasm), encoded by UMNK88_275 or UMNK88_1082 or UMNK88_1782 or UMNK88_2764.
- Oxidized glutathione [extracellular space] ⇌ Oxidized glutathione [periplasm]. glutathione (ox) transport via diffusion (extracellular to periplasm), encoded by UMNK88_275 or UMNK88_1082 or UMNK88_1782 or UMNK88_2764.
- Reduced glutathione [extracellular space] ⇌ Reduced glutathione [periplasm]. glutathione transport via diffusion (extracellular to periplasm), encoded by UMNK88_275 or UMNK88_1082 or UMNK88_1782 or UMNK88_2764.
- GTP [extracellular space] ⇌ GTP [periplasm]. GTP transport via diffusion (extracellular to periplasm), encoded by UMNK88_275 or UMNK88_1082 or UMNK88_1782 or UMNK88_2764.
- Hydrogen peroxide [extracellular space] ⇌ Hydrogen peroxide [periplasm]. hydrogen peroxide transport via diffusion (external), encoded by UMNK88_275 or UMNK88_1082 or UMNK88_1782 or UMNK88_2764.
- H2O [extracellular space] ⇌ H2O [periplasm]. H2O transport via diffusion (extracellular to periplasm), encoded by ompA or UMNK88_4708 or UMNK88_2764 or UMNK88_275 or UMNK88_1656 or UMNK88_1782 or UMNK88_1082 (can also be spontaneous).
- Hydrogen sulfide [extracellular space] ⇌ Hydrogen sulfide [periplasm]. h2s transport via diffusion (extracellular to periplasm), encoded by UMNK88_275 or UMNK88_1082 or UMNK88_1782 or UMNK88_2764.
- H2 [extracellular space] ⇌ H2 [periplasm]. hydrogen transport via diffusion (extracellular to periplasm), encoded by UMNK88_275 or UMNK88_1082 or UMNK88_1782 or UMNK88_2764.
- 3-hydroxycinnamic acid [extracellular space] ⇌ 3-hydroxycinnamic acid [periplasm]. 3-hydroxycinnamic acid transport via diffusion (extracellular to periplasm), encoded by UMNK88_275 or UMNK88_1082 or UMNK88_1782 or UMNK88_2764.
- Hg2+ [extracellular space] ⇌ Hg2+ [periplasm]. mercury (Hg+2) transport via diffusion (extracellular to periplasm), encoded by UMNK88_275 or UMNK88_1082 or UMNK88_1782 or UMNK88_2764.
- L-Histidine [extracellular space] ⇌ L-Histidine [periplasm]. L-histidine transport via diffusion (extracellular to periplasm), encoded by UMNK88_275 or UMNK88_1082 or UMNK88_1782 or UMNK88_2764.
- L-Homoserine [extracellular space] ⇌ L-Homoserine [periplasm]. L-homoserine transport via diffusion (extracellular to periplasm), encoded by UMNK88_275 or UMNK88_1082 or UMNK88_1782 or UMNK88_2764.
- 3-(3-hydroxy-phenyl)propionate [extracellular space] ⇌ 3-(3-hydroxy-phenyl)propionate [periplasm]. 3-(3-hydroxyphenyl)propionate transport via diffusion (extracellular to periplasm), encoded by UMNK88_1082 or UMNK88_1782 or UMNK88_2764 or UMNK88_275.
- Hexanoate (n-C6:0) [extracellular space] ⇌ Hexanoate (n-C6:0) [periplasm]. Hexanoate transport via diffusion (extracellular to periplasm), encoded by UMNK88_2764 or UMNK88_275 or UMNK88_1082 or UMNK88_1782.
- Hypoxanthine [extracellular space] ⇌ Hypoxanthine [periplasm]. Hypoxanthine transport via diffusion (extracellular to periplasm), encoded by UMNK88_275 or UMNK88_1082 or UMNK88_1782 or UMNK88_2764.
- H+ [extracellular space] ⇌ H+ [periplasm]. proton transport via diffusion (extracellular to periplasm), encoded by UMNK88_1082 or UMNK88_1782 or UMNK88_2764 or UMNK88_275.
- L-Idonate [extracellular space] ⇌ L-Idonate [periplasm]. L-idonate transport via diffusion (extracellular to periplasm), encoded by UMNK88_275 or UMNK88_1082 or UMNK88_1782 or UMNK88_2764.
- L-Isoleucine [extracellular space] ⇌ L-Isoleucine [periplasm]. L-isoleucine transport via diffusion (extracellular to periplasm), encoded by UMNK88_275 or UMNK88_1082 or UMNK88_1782 or UMNK88_2764.
- IMP [extracellular space] ⇌ IMP [periplasm]. IMP transport via diffusion (extracellular to periplasm), encoded by UMNK88_275 or UMNK88_1082 or UMNK88_1782 or UMNK88_2764.
- Indole [extracellular space] ⇌ Indole [periplasm]. Indole transport via diffusion (extracellular to periplasm), encoded by UMNK88_275 or UMNK88_1082 or UMNK88_1782 or UMNK88_2764.
- myo-Inositol [extracellular space] ⇌ myo-Inositol [periplasm]. inositol transport via diffusion (extracellular to periplasm), encoded by UMNK88_275 or UMNK88_1082 or UMNK88_1782 or UMNK88_2764.
- Isethionic acid [extracellular space] ⇌ Isethionic acid [periplasm]. isethionate transport via diffusion (extracellular to periplasm), encoded by UMNK88_275 or UMNK88_1082 or UMNK88_1782 or UMNK88_2764.
- potassium [extracellular space] ⇌ potassium [periplasm]. potassium transport via diffusion (extracellular to periplasm), encoded by UMNK88_275 or UMNK88_1082 or UMNK88_1782 or UMNK88_2764.
- L-Lactate [extracellular space] ⇌ L-Lactate [periplasm]. L-lactate transport via diffusion (extracellular to periplasm), encoded by UMNK88_1082 or UMNK88_1782 or UMNK88_2764 or UMNK88_275.
- L-alanine-D-glutamate [extracellular space] ⇌ L-alanine-D-glutamate [periplasm]. L-alanyl-D-glutamate transport via diffusion (extracellular to periplasm), encoded by UMNK88_2764 or UMNK88_1782 or UMNK88_275 or UMNK88_1082.
- L-alanine-L-glutamate [extracellular space] ⇌ L-alanine-L-glutamate [periplasm]. L-alanyl-L-glutamate transport via diffusion (extracellular to periplasm), encoded by UMNK88_2764 or UMNK88_1782 or UMNK88_275 or UMNK88_1082.
- Lactose [extracellular space] ⇌ Lactose [periplasm]. Lactose transport via diffusion (extracellular to periplasm), encoded by UMNK88_275 or UMNK88_1082 or UMNK88_1782 or UMNK88_2764.
- L-Leucine [extracellular space] ⇌ L-Leucine [periplasm]. L-leucine transport via diffusion (extracellular to periplasm), encoded by UMNK88_275 or UMNK88_1082 or UMNK88_1782 or UMNK88_2764.
- Lipoate [extracellular space] ⇌ Lipoate [periplasm]. lipoate transport via diffusion (extracellular to periplasm), encoded by UMNK88_1782 or UMNK88_2764 or UMNK88_1082 or UMNK88_275.
- L-Lysine [extracellular space] ⇌ L-Lysine [periplasm]. L-lysine transport via diffusion (extracellular to periplasm), encoded by UMNK88_275 or UMNK88_1082 or UMNK88_1782 or UMNK88_2764.
- L-Lyxose [extracellular space] ⇌ L-Lyxose [periplasm]. L-Lyxose transport via diffusion (extracellular to periplasm), encoded by UMNK88_275 or UMNK88_1082 or UMNK88_1782 or UMNK88_2764.
- D-Malate [extracellular space] ⇌ D-Malate [periplasm]. D-Malate transport via diffusion (extracellular to periplasm), encoded by UMNK88_2764 or UMNK88_1782 or UMNK88_275 or UMNK88_1082.
- L-Malate [extracellular space] ⇌ L-Malate [periplasm]. Malate transport via diffusion (extracellular to periplasm), encoded by UMNK88_275 or UMNK88_1082 or UMNK88_1782 or UMNK88_2764.
- D-Mannose 6-phosphate [extracellular space] ⇌ D-Mannose 6-phosphate [periplasm]. Mannose 6-phosphate transport via diffusion (extracellular to periplasm), encoded by UMNK88_275 or UMNK88_1082 or UMNK88_1782 or UMNK88_2764.
- 2(alpha-D-Mannosyl)-D-glycerate [extracellular space] ⇌ 2(alpha-D-Mannosyl)-D-glycerate [periplasm]. 2-O-alpha-mannosyl-D-glycerate transport via diffusion (extracellular to periplasm), encoded by UMNK88_275 or UMNK88_1082 or UMNK88_1782 or UMNK88_2764.
- D-Mannose [extracellular space] ⇌ D-Mannose [periplasm]. D-mannose transport via diffusion (extracellular to periplasm), encoded by UMNK88_275 or UMNK88_1082 or UMNK88_1782 or UMNK88_2764.
- Melibiose [extracellular space] ⇌ Melibiose [periplasm]. melibiose transport via diffusion (extracellular to periplasm), encoded by UMNK88_275 or UMNK88_1082 or UMNK88_1782 or UMNK88_2764.
- Methanol [extracellular space] ⇌ Methanol [periplasm]. Methanol transport via diffusion (extracellular to periplasm), encoded by UMNK88_1782 or UMNK88_1082 or UMNK88_2764 or UMNK88_275.
- D-Methionine [extracellular space] ⇌ D-Methionine [periplasm]. D-methionine transport via diffusion (extracellular to periplasm), encoded by UMNK88_275 or UMNK88_1082 or UMNK88_1782 or UMNK88_2764.
- L-Methionine Sulfoxide [extracellular space] ⇌ L-Methionine Sulfoxide [periplasm]. L-methionine S-oxide diffusion (extracellular), encoded by UMNK88_275 or UMNK88_1082 or UMNK88_1782 or UMNK88_2764.
- L-methionine-R-sulfoxide [extracellular space] ⇌ L-methionine-R-sulfoxide [periplasm]. L-methionine R-oxide diffusion (extracellular), encoded by UMNK88_275 or UMNK88_1082 or UMNK88_1782 or UMNK88_2764.
- L-Methionine [extracellular space] ⇌ L-Methionine [periplasm]. L-methionine transport via diffusion (extracellular to periplasm), encoded by UMNK88_275 or UMNK88_1082 or UMNK88_1782 or UMNK88_2764.
- magnesium [extracellular space] ⇌ magnesium [periplasm]. magnesium (Mg+2) transport via diffusion (extracellular to periplasm), encoded by UMNK88_275 or UMNK88_1082 or UMNK88_1782 or UMNK88_2764.
- minocycline [extracellular space] ⇌ minocycline [periplasm]. Minocycline transport via diffusion (extracellular to periplasm), encoded by UMNK88_1782 or UMNK88_2764 or UMNK88_1082 or UMNK88_275.
- S-Methyl-L-methionine [extracellular space] ⇌ S-Methyl-L-methionine [periplasm]. S-methyl-L-methionine transport via diffusion (extracellular to periplasm), encoded by UMNK88_275 or UMNK88_1082 or UMNK88_1782 or UMNK88_2764.
- D-Mannitol [extracellular space] ⇌ D-Mannitol [periplasm]. mannitol transport via diffusion (extracellular to periplasm), encoded by UMNK88_275 or UMNK88_1082 or UMNK88_1782 or UMNK88_2764.
- Mn2+ [extracellular space] ⇌ Mn2+ [periplasm]. Manganese (Mn+2) transport via diffusion (extracellular to periplasm), encoded by UMNK88_275 or UMNK88_1082 or UMNK88_1782 or UMNK88_2764.
- Molybdate [extracellular space] ⇌ Molybdate [periplasm]. molybdate transport via diffusion (extracellular to periplasm), encoded by UMNK88_275 or UMNK88_1082 or UMNK88_1782 or UMNK88_2764.
- methanesulfonate [extracellular space] ⇌ methanesulfonate [periplasm]. methanesulfonate transport via diffusion (extracellular to periplasm), encoded by UMNK88_275 or UMNK88_1082 or UMNK88_1782 or UMNK88_2764.
- Nitrous oxide [extracellular space] ⇌ Nitrous oxide [periplasm]. nitrious oxide transport via diffusion (extracellular to periplasm), encoded by UMNK88_275 or UMNK88_1082 or UMNK88_1782 or UMNK88_2764.
- Nicotinate [extracellular space] ⇌ Nicotinate [periplasm]. Nicotinic acid transport via diffusion (extracellular to periplasm), encoded by UMNK88_275 or UMNK88_1082 or UMNK88_1782 or UMNK88_2764.
- Sodium [extracellular space] ⇌ Sodium [periplasm]. sodium transport via diffusion (extracellular to periplasm), encoded by UMNK88_275 or UMNK88_1082 or UMNK88_1782 or UMNK88_2764.
- Ammonium [extracellular space] ⇌ Ammonium [periplasm]. ammonia transport via diffusion (extracellular to periplasm), encoded by UMNK88_275 or UMNK88_1082 or UMNK88_1782 or UMNK88_2764.
- nickel [extracellular space] ⇌ nickel [periplasm]. nickel transport via diffusion (extracellular to periplasm), encoded by UMNK88_275 or UMNK88_1082 or UMNK88_1782 or UMNK88_2764.
- NMN [extracellular space] ⇌ NMN [periplasm]. NMN transport via diffusion (extracellular to periplasm), encoded by UMNK88_275 or UMNK88_1082 or UMNK88_1782 or UMNK88_2764.
- Nitrite [extracellular space] ⇌ Nitrite [periplasm]. nitrite transport via diffusion (extracellular to periplasm), encoded by UMNK88_275 or UMNK88_1082 or UMNK88_1782 or UMNK88_2764.
- Nitrate [extracellular space] ⇌ Nitrate [periplasm]. nitrate transport via diffusion (extracellular to periplasm), encoded by UMNK88_1782 or UMNK88_275 or UMNK88_1082 or UMNK88_2764.
- Nitric oxide [extracellular space] ⇌ Nitric oxide [periplasm]. nitric oxide transport via diffusion (extracellular to periplasm), encoded by UMNK88_275 or UMNK88_1082 or UMNK88_1782 or UMNK88_2764.
- Superoxide anion [extracellular space] ⇌ Superoxide anion [periplasm]. superoxide anion transport via diffusion (extracellular to periplasm), encoded by UMNK88_1782 or UMNK88_2764 or UMNK88_275 or UMNK88_1082.
- O2 [extracellular space] ⇌ O2 [periplasm]. oxygen transport via diffusion (extracellular to periplasm), encoded by UMNK88_275 or UMNK88_1082 or UMNK88_1782 or UMNK88_2764.
- octanoate (n-C8:0) [extracellular space] ⇌ octanoate (n-C8:0) [periplasm]. Octanoate transport via diffusion (extracellular to periplasm), encoded by UMNK88_275 or UMNK88_1082 or UMNK88_1782 or UMNK88_2764.
- Ornithine [extracellular space] ⇌ Ornithine [periplasm]. ornithine transport via diffusion (extracellular to periplasm), encoded by UMNK88_275 or UMNK88_1082 or UMNK88_1782 or UMNK88_2764.
- Orotate [extracellular space] ⇌ Orotate [periplasm]. Orotate transport via diffusion (extracellular to periplasm), encoded by UMNK88_2764 or UMNK88_1782 or UMNK88_1082 or UMNK88_275.
- Phenylacetaldehyde [extracellular space] ⇌ Phenylacetaldehyde [periplasm]. phenethylacetaldehyde transport via diffusion (extracellular to periplasm), encoded by UMNK88_275 or UMNK88_1082 or UMNK88_1782 or UMNK88_2764.
- Phenethylamine [extracellular space] ⇌ Phenethylamine [periplasm]. phenethylamine transport via diffusion (extracellular to periplasm), encoded by UMNK88_275 or UMNK88_1082 or UMNK88_1782 or UMNK88_2764.
- L-Phenylalanine [extracellular space] ⇌ L-Phenylalanine [periplasm]. L-phenylalanine transport via diffusion (extracellular to periplasm), encoded by UMNK88_275 or UMNK88_1082 or UMNK88_1782 or UMNK88_2764.
- Phosphate [extracellular space] ⇌ Phosphate [periplasm]. phosphate transport via diffusion (extracellular to periplasm), encoded by UMNK88_275 or UMNK88_1082 or UMNK88_1782 or UMNK88_2764.
- (R)-Pantothenate [extracellular space] ⇌ (R)-Pantothenate [periplasm]. Pantothenate transport via diffusion (extracellular to periplasm), encoded by UMNK88_275 or UMNK88_1082 or UMNK88_1782 or UMNK88_2764.
- Propanal [extracellular space] ⇌ Propanal [periplasm]. propanal transport via diffusion (extracellular to periplasm), encoded by UMNK88_275 or UMNK88_1082 or UMNK88_1782 or UMNK88_2764.
- Propionate (n-C3:0) [extracellular space] ⇌ Propionate (n-C3:0) [periplasm]. propionate transport via diffusion, encoded by UMNK88_1782 or UMNK88_1082 or UMNK88_2764 or UMNK88_275.
- Phenylpropanoate [extracellular space] ⇌ Phenylpropanoate [periplasm]. 3-phenylpropionate transport via diffusion (extracellular to periplasm), encoded by UMNK88_275 or UMNK88_1082 or UMNK88_1782 or UMNK88_2764.
- Phosphonate [extracellular space] ⇌ Phosphonate [periplasm]. Phosphonate transport via diffusion (extracellular to periplasm), encoded by UMNK88_275 or UMNK88_1082 or UMNK88_1782 or UMNK88_2764.
- L-Prolinylglycine [extracellular space] ⇌ L-Prolinylglycine [periplasm]. L-Prolinylglycine transport via diffusion (extracellular to periplasm), encoded by UMNK88_275 or UMNK88_1082 or UMNK88_1782 or UMNK88_2764.
- L-Proline [extracellular space] ⇌ L-Proline [periplasm]. L-proline transport via diffusion (extracellular to periplasm), encoded by UMNK88_1782 or UMNK88_2764 or UMNK88_275 or UMNK88_1082.
- psicoselysine [extracellular space] ⇌ psicoselysine [periplasm]. psicoselysine transporter via diffusion (extracellular), encoded by UMNK88_2764 or UMNK88_1782 or UMNK88_275 or UMNK88_1082.
- O-Phospho-L-serine [extracellular space] ⇌ O-Phospho-L-serine [periplasm]. phospho-L-serine transport via diffusion (extracellular to periplasm), encoded by UMNK88_275 or UMNK88_1082 or UMNK88_1782 or UMNK88_2764.
- Putrescine [extracellular space] ⇌ Putrescine [periplasm]. putrescine transport via diffusion (extracellular to periplasm), encoded by UMNK88_275 or UMNK88_1082 or UMNK88_1782 or UMNK88_2764.
- Pyridoxamine [extracellular space] ⇌ Pyridoxamine [periplasm]. pyridoxamine transport via diffusion (extracellular), encoded by UMNK88_2764 or UMNK88_1082 or UMNK88_1782 or UMNK88_275.
- Pyridoxine [extracellular space] ⇌ Pyridoxine [periplasm]. pyridoxine transport via diffusion (extracellular), encoded by UMNK88_2764 or UMNK88_1082 or UMNK88_1782 or UMNK88_275.
- Pyridoxal [extracellular space] ⇌ Pyridoxal [periplasm]. pyridoxal transport via diffusion (extracellular), encoded by UMNK88_2764 or UMNK88_1082 or UMNK88_1782 or UMNK88_275.
- Pyruvate [extracellular space] ⇌ Pyruvate [periplasm]. pyruvate transport via diffusion (extracellular to periplasm), encoded by UMNK88_275 or UMNK88_1082 or UMNK88_1782 or UMNK88_2764.
- Quinate [extracellular space] ⇌ Quinate [periplasm]. Quinate transport via diffusion (extracellular to periplasm), encoded by UMNK88_2764 or UMNK88_1782 or UMNK88_275 or UMNK88_1082.
- alpha-D-Ribose 5-phosphate [extracellular space] ⇌ alpha-D-Ribose 5-phosphate [periplasm]. Ribose 5-phosphate transport via diffusion (extracellular to periplasm), encoded by UMNK88_275 or UMNK88_1082 or UMNK88_1782 or UMNK88_2764.
- D-Ribose [extracellular space] ⇌ D-Ribose [periplasm]. ribose transport via diffusion (extracellular to periplasm), encoded by UMNK88_275 or UMNK88_1082 or UMNK88_1782 or UMNK88_2764.
- L-Rhamnose [extracellular space] ⇌ L-Rhamnose [periplasm]. L-rhamnose transport via diffusion (extracellular to periplasm), encoded by UMNK88_2764 or UMNK88_275 or UMNK88_1082 or UMNK88_1782.
- D-Sorbitol [extracellular space] ⇌ D-Sorbitol [periplasm]. D-sorbitol transport via diffusion (extracellular to periplasm), encoded by UMNK88_275 or UMNK88_1082 or UMNK88_1782 or UMNK88_2764.
- Selenate [extracellular space] ⇌ Selenate [periplasm]. selenate transport via diffusion (extracellular to periplasm), encoded by UMNK88_1782 or UMNK88_1082 or UMNK88_2764 or UMNK88_275.
- L-Serine [extracellular space] ⇌ L-Serine [periplasm]. L-serine transport via diffusion (extracellular to periplasm), encoded by UMNK88_275 or UMNK88_1082 or UMNK88_1782 or UMNK88_2764.
- Shikimate [extracellular space] ⇌ Shikimate [periplasm]. shikimate transport via diffusion (extracellular to periplasm), encoded by UMNK88_275 or UMNK88_1082 or UMNK88_1782 or UMNK88_2764.
- selenite [extracellular space] ⇌ selenite [periplasm]. selenite transport via diffusion (extracellular to periplasm), encoded by UMNK88_1782 or UMNK88_1082 or UMNK88_2764 or UMNK88_275.
- sulfur dioxide [extracellular space] ⇌ sulfur dioxide [periplasm]. SO2 transport via diffusion (extracellular to periplasm), encoded by UMNK88_275 or UMNK88_1082 or UMNK88_1782 or UMNK88_2764.
- Sulfite [extracellular space] ⇌ Sulfite [periplasm]. sulfite transport via diffusion (extracellular to periplasm), encoded by UMNK88_275 or UMNK88_1082 or UMNK88_1782 or UMNK88_2764.
- Sulfate [extracellular space] ⇌ Sulfate [periplasm]. sulfate transport via diffusion (extracellular to periplasm), encoded by UMNK88_275 or UMNK88_1082 or UMNK88_1782 or UMNK88_2764.
- Spermidine [extracellular space] ⇌ Spermidine [periplasm]. spermidine transport via diffusion (extracellular to periplasm), encoded by UMNK88_275 or UMNK88_1082 or UMNK88_1782 or UMNK88_2764.
- Succinate [extracellular space] ⇌ Succinate [periplasm]. succinate transport via diffusion (extracellular to periplasm), encoded by UMNK88_275 or UMNK88_1082 or UMNK88_1782 or UMNK88_2764.
- Sucrose [extracellular space] ⇌ Sucrose [periplasm]. sucrose transport transport via diffusion (extracellular to periplasm), encoded by UMNK88_275 or UMNK88_1082 or UMNK88_1782 or UMNK88_2764.
- sulfoacetate [extracellular space] ⇌ sulfoacetate [periplasm]. sulfoaceate transport via diffusion (extracellular to periplasm), encoded by UMNK88_1782 or UMNK88_2764 or UMNK88_275 or UMNK88_1082.
- D-tartrate [extracellular space] ⇌ D-tartrate [periplasm]. D-tartrate transport via diffusion (extracellular to periplasm), encoded by UMNK88_1782 or UMNK88_2764 or UMNK88_275 or UMNK88_1082.
- L-tartrate [extracellular space] ⇌ L-tartrate [periplasm]. Tartrate transport via diffusion (extracellular to periplasm), encoded by UMNK88_275 or UMNK88_1082 or UMNK88_1782 or UMNK88_2764.
- Taurine [extracellular space] ⇌ Taurine [periplasm]. taurine transport via diffusion (extracellular to periplasm), encoded by UMNK88_275 or UMNK88_1082 or UMNK88_1782 or UMNK88_2764.
- Thiocyanate [extracellular space] ⇌ Thiocyanate [periplasm]. Thiocyanate transport via diffusion (extracellular to periplasm), encoded by UMNK88_275 or UMNK88_1082 or UMNK88_1782 or UMNK88_2764.
- Thymidine [extracellular space] ⇌ Thymidine [periplasm]. thymidine transport via diffusion (extracellular to periplasm), encoded by UMNK88_275 or UMNK88_1082 or UMNK88_1782 or UMNK88_2764.
- Thiamin [extracellular space] ⇌ Thiamin [periplasm]. Thiamine transport via diffusion (extracellular to periplasm), encoded by UMNK88_275 or UMNK88_1082 or UMNK88_1782 or UMNK88_2764.
- L-Threonine O-3-phosphate [extracellular space] ⇌ L-Threonine O-3-phosphate [periplasm]. phospho-L-threonine transport via diffusion (extracellular to periplasm), encoded by UMNK88_275 or UMNK88_1082 or UMNK88_1782 or UMNK88_2764.
- L-Threonine [extracellular space] ⇌ L-Threonine [periplasm]. L-threonine transport via diffusion (extracellular to periplasm), encoded by UMNK88_275 or UMNK88_1082 or UMNK88_1782 or UMNK88_2764.
- Thymine [extracellular space] ⇌ Thymine [periplasm]. thymine transport via diffusion (extracellular to periplasm), encoded by UMNK88_1082 or UMNK88_1782 or UMNK88_2764 or UMNK88_275.
- Trimethylamine N-oxide [extracellular space] ⇌ Trimethylamine N-oxide [periplasm]. Trimethylamine N-oxide transport via diffusion (extracellular to periplasm), encoded by UMNK88_275 or UMNK88_1082 or UMNK88_1782 or UMNK88_2764.
- trimethylamine [extracellular space] ⇌ trimethylamine [periplasm]. Trimethylamine transport via diffusion (extracellular to periplasm), encoded by UMNK88_275 or UMNK88_1082 or UMNK88_1782 or UMNK88_2764.
- Trehalose [extracellular space] ⇌ Trehalose [periplasm]. trehalose transport via diffusion (extracellular to periplasm), encoded by UMNK88_275 or UMNK88_1082 or UMNK88_1782 or UMNK88_2764.
- L-Tryptophan [extracellular space] ⇌ L-Tryptophan [periplasm]. L-tryptophan transport via diffusion (extracellular to periplasm), encoded by UMNK88_275 or UMNK88_1082 or UMNK88_1782 or UMNK88_2764.
- Thiosulfate [extracellular space] ⇌ Thiosulfate [periplasm]. thiosulfate transport via diffusion (extracellular to periplasm), encoded by UMNK88_275 or UMNK88_1082 or UMNK88_1782 or UMNK88_2764.
- tetracycline [extracellular space] ⇌ tetracycline [periplasm]. Tetracycline transport via diffusion (extracellular to periplasm), encoded by UMNK88_1782 or UMNK88_2764 or UMNK88_1082 or UMNK88_275.
- tungstate [extracellular space] ⇌ tungstate [periplasm]. tungstate transport via diffusion (extracellular to periplasm), encoded by UMNK88_2764 or UMNK88_1782 or UMNK88_275 or UMNK88_1082.
- Tyramine [extracellular space] ⇌ Tyramine [periplasm]. tyramine transport via diffusion (extracellular to periplasm), encoded by UMNK88_275 or UMNK88_1082 or UMNK88_1782 or UMNK88_2764.
- Phosphotyrosine [extracellular space] ⇌ Phosphotyrosine [periplasm]. phopho-L-tyrosine transport via diffusion (extracellular to periplasm), encoded by UMNK88_2764 or UMNK88_275 or UMNK88_1082 or UMNK88_1782.
- L-Tyrosine [extracellular space] ⇌ L-Tyrosine [periplasm]. L-tyrosine transport via diffusion (extracellular to periplasm), encoded by UMNK88_275 or UMNK88_1082 or UMNK88_1782 or UMNK88_2764.
- UDP-N-acetyl-D-glucosamine [extracellular space] ⇌ UDP-N-acetyl-D-glucosamine [periplasm]. UDP-N-acetyl-D-glucosamine transport via diffusion (extracellular to periplasm), encoded by UMNK88_275 or UMNK88_1082 or UMNK88_1782 or UMNK88_2764.
- UDP-N-acetyl-D-galactosamine [extracellular space] ⇌ UDP-N-acetyl-D-galactosamine [periplasm]. UDP-N-acetyl-D-galactosamine transport via diffusion (extracellular to periplasm), encoded by UMNK88_275 or UMNK88_1082 or UMNK88_1782 or UMNK88_2764.
- UDPgalactose [extracellular space] ⇌ UDPgalactose [periplasm]. UDPgalactose transport via diffusion (extracellular to periplasm), encoded by UMNK88_275 or UMNK88_1082 or UMNK88_1782 or UMNK88_2764.
- UDP-D-glucuronate [extracellular space] ⇌ UDP-D-glucuronate [periplasm]. UDP-D-glucuronate transport via diffusion (extracellular to periplasm), encoded by UMNK88_275 or UMNK88_1082 or UMNK88_1782 or UMNK88_2764.
- UDPglucose [extracellular space] ⇌ UDPglucose [periplasm]. UDPglucose transport via diffusion (extracellular to periplasm), encoded by UMNK88_275 or UMNK88_1082 or UMNK88_1782 or UMNK88_2764.
- UMP [extracellular space] ⇌ UMP [periplasm]. UMP transport via diffusion (extracellular to periplasm), encoded by UMNK88_1082 or UMNK88_1782 or UMNK88_2764 or UMNK88_275.
- Uracil [extracellular space] ⇌ Uracil [periplasm]. uracil transport via diffusion (extracellular to periplasm), encoded by UMNK88_275 or UMNK88_1082 or UMNK88_1782 or UMNK88_2764.
- Urea [extracellular space] ⇌ Urea [periplasm]. Urea transport via diffusion (extracellular to periplasm), encoded by UMNK88_275 or UMNK88_1082 or UMNK88_1782 or UMNK88_2764.
- L-Valine [extracellular space] ⇌ L-Valine [periplasm]. L-valine transport via diffusion (extracellular to periplasm), encoded by UMNK88_275 or UMNK88_1082 or UMNK88_1782 or UMNK88_2764.
- Xanthine [extracellular space] ⇌ Xanthine [periplasm]. xanthine transport via diffusion (extracellular to periplasm), encoded by UMNK88_275 or UMNK88_1082 or UMNK88_1782 or UMNK88_2764.
- Xanthosine 5'-phosphate [extracellular space] ⇌ Xanthosine 5'-phosphate [periplasm]. XMP transport via diffusion (extracellular to periplasm), encoded by UMNK88_275 or UMNK88_1082 or UMNK88_1782 or UMNK88_2764.
- Xanthosine [extracellular space] ⇌ Xanthosine [periplasm]. xanthosine transport via diffusion (extracellular to periplasm), encoded by UMNK88_275 or UMNK88_1082 or UMNK88_1782 or UMNK88_2764.
- L-Xylulose [extracellular space] ⇌ L-Xylulose [periplasm]. L-xylulose transport via diffusion (extracellular to periplasm), encoded by UMNK88_275 or UMNK88_1082 or UMNK88_1782 or UMNK88_2764.
- D-Xylose [extracellular space] ⇌ D-Xylose [periplasm]. D-xylose transport via diffusion (extracellular to periplasm), encoded by UMNK88_275 or UMNK88_1082 or UMNK88_1782 or UMNK88_2764.
- Zinc [extracellular space] ⇌ Zinc [periplasm]. zinc (Zn+2) transport via diffusion (extracellular to periplasm), encoded by UMNK88_275 or UMNK88_1082 or UMNK88_1782 or UMNK88_2764.
- D-Arabinose [extracellular space] ⇌ D-Arabinose [periplasm]. D-arabinose transport via diffusion (extracellular to periplasm), encoded by UMNK88_275 or UMNK88_1082 or UMNK88_1782 or UMNK88_2764.